Cardiolipin Biosynthesis CL(16:0/22:5(4Z,7Z,10Z,13Z,16Z)/20:4(5Z,8Z,11Z,14Z)/20:4(5Z,8Z,11Z,14Z)) (SMP0092842, PW093863)

Organism: Rattus norvegicus
Category: Metabolic

Summary:
Cardiolipin (CL) is an important component of the inner mitochondrial membrane where it constitutes about 20% of the total lipid composition. It is essential for the optimal function of numerous enzymes that are involved in mitochondrial energy metabolism (Wikipedia). Cardiolipin biosynthesis occurs mainly in the mitochondria, but there also exists an alternative synthesis route for CDP-diacylglycerol that takes place in the endoplasmic reticulum. This second route may supplement this pathway. All membrane-localized enzymes are coloured dark green in the image. First, dihydroxyacetone phosphate (or glycerone phosphate) from glycolysis is used by the cytosolic enzyme glycerol-3-phosphate dehydrogenase [NAD(+)] to synthesize sn-glycerol 3-phosphate. Second, the mitochondrial outer membrane enzyme glycerol-3-phosphate acyltransferase esterifies an acyl-group to the sn-1 position of sn-glycerol 3-phosphate to form 1-acyl-sn-glycerol 3-phosphate (lysophosphatidic acid or LPA). Third, the enzyme 1-acyl-sn-glycerol-3-phosphate acyltransferase converts LPA into phosphatidic acid (PA or 1,2-diacyl-sn-glycerol 3-phosphate) by esterifying an acyl-group to the sn-2 position of the glycerol backbone. PA is then transferred to the inner mitochondrial membrane to continue cardiolipin synthesis. Fourth, magnesium-dependent phosphatidate cytidylyltransferase catalyzes the conversion of PA into CDP-diacylglycerol. Fifth, CDP-diacylglycerol--glycerol-3-phosphate 3-phosphatidyltransferase synthesizes phosphatidylglycerophosphate (PGP). Sixth, phosphatidylglycerophosphatase and protein-tyrosine phosphatase dephosphorylates PGP to form phosphatidylglycerol (PG). Last, cardiolipin synthase catalyzes the synthesis of cardiolipin by transferring a phosphatidyl group from a second CDP-diacylglycerol to PG. It requires a divalent metal cation cofactor.

Reactions:
1. NADH + Dihydroxyacetone phosphate + Hydrogen Ion => NAD + Glycerol 3-phosphate; catalysed by Glycerol-3-phosphate dehydrogenase [NAD(+)], cytoplasmic (Gpd1l)
2. Palmityl-CoA + Glycerol 3-phosphate => Coenzyme A + LPA(16:0/0:0); catalysed by Glycerol-3-phosphate acyltransferase 2, mitochondrial (Gpat2)
3. Osbondoyl-CoA + LPA(16:0/0:0) => Coenzyme A + PA(16:0/22:5(4Z,7Z,10Z,13Z,16Z)); catalysed by 1-acylglycerol-3-phosphate O-acyltransferase 1
4. Transport: PA(16:0/22:5(4Z,7Z,10Z,13Z,16Z)) [Mitochondrial Outer Membrane] => PA(16:0/22:5(4Z,7Z,10Z,13Z,16Z)) [Mitochondrial Inner Membrane]
5. PA(16:0/22:5(4Z,7Z,10Z,13Z,16Z)) + Cytidine triphosphate => CDP-DG(16:0/22:5(4Z,7Z,10Z,13Z,16Z)) + Pyrophosphate; catalysed by Phosphatidate cytidylyltransferase (Cds2); EC 2.7.7.41
6. CDP-DG(16:0/22:5(4Z,7Z,10Z,13Z,16Z)) + Glycerol 3-phosphate => Cytidine monophosphate + PGP(16:0/22:5(4Z,7Z,10Z,13Z,16Z)); catalysed by CDP-diacylglycerol--glycerol-3-phosphate 3-phosphatidyltransferase (Pgs1); EC 2.7.8.5
7. Water + PGP(16:0/22:5(4Z,7Z,10Z,13Z,16Z)) => PG(16:0/22:5(4Z,7Z,10Z,13Z,16Z)) + Phosphate; catalysed by Phosphatidylglycerophosphatase and protein-tyrosine phosphatase 1 (Ptpmt1)
8. CDP-DG(20:4(5Z,8Z,11Z,14Z)/20:4(5Z,8Z,11Z,14Z)) + PG(16:0/22:5(4Z,7Z,10Z,13Z,16Z)) => Cytidine monophosphate + CL(16:0/22:5(4Z,7Z,10Z,13Z,16Z)/20:4(5Z,8Z,11Z,14Z)/20:4(5Z,8Z,11Z,14Z)); catalysed by Cardiolipin synthase (CMP-forming) (Crls1)

Linked pathways:
Glycolysis via Dihydroxyacetone phosphate

Proteins:
Phosphatidate cytidylyltransferase (Cds2, G3V8W2); Phosphatidylglycerophosphatase and protein-tyrosine phosphatase 1 (Ptpmt1, G3V7B6); CDP-diacylglycerol--glycerol-3-phosphate 3-phosphatidyltransferase (Pgs1, D4A5W8); Cardiolipin synthase (CMP-forming) (Crls1, Q5U2V5); Glycerol-3-phosphate dehydrogenase [NAD(+)] (Gpd1l, D3ZAP9); Glycerol-3-phosphate acyltransferase 2, mitochondrial (Gpat2, D3ZI76); 1-acylglycerol-3-phosphate O-acyltransferase 1

Metabolites:
CDP-DG(16:0/22:5(4Z,7Z,10Z,13Z,16Z)); CDP-DG(20:4(5Z,8Z,11Z,14Z)/20:4(5Z,8Z,11Z,14Z)); CL(16:0/22:5(4Z,7Z,10Z,13Z,16Z)/20:4(5Z,8Z,11Z,14Z)/20:4(5Z,8Z,11Z,14Z)); Coenzyme A; Cytidine monophosphate; Cytidine triphosphate; Dihydroxyacetone phosphate; Glycerol 3-phosphate; Hydrogen Ion; LPA(16:0/0:0); NAD; NADH; Osbondoyl-CoA; PA(16:0/22:5(4Z,7Z,10Z,13Z,16Z)); PG(16:0/22:5(4Z,7Z,10Z,13Z,16Z)); PGP(16:0/22:5(4Z,7Z,10Z,13Z,16Z)); Palmityl-CoA; Phosphate; Pyrophosphate; Water